AGORA2 Salmonella enterica subsp enterica serovar Newport str SL317: Unassigned
Organism: Salmonella enterica subsp enterica serovar Newport str SL317
6 reactions and 19 genes.

1. Oxaloacetate Decarboxylase (OAADC), EC 1.1.1.38, 1.1.1.40, 4.1.1.-, 4.1.1.3
   proton + Oxaloacetate → Carbon dioxide + Pyruvate  (cytosol)
   Genes: (SNSL317_RS15885 or SNSL317_RS11945 or SNSL317_RS30065) or (SNSL317_RS11950 or SNSL317_RS15890) or (SNSL317_RS15895 or SNSL317_RS11955 or SNSL317_RS06795)

2. Propanoate:CoA ligase (AMP-forming) irreversible (r0318i)
   ATP + proton + Propionate → Propinol adenylate + Diphosphate  (cytosol)
   Genes: WP_000083877.1 or SNSL317_RS25770

3. Propinol Adenylate:Coa Ligase (AMP-Forming) Ec:6.2.1.17 Ec:6.2.1.1 (r0220)
   Propinol adenylate + Coenzyme A ⇌ AMP + proton + Propanoyl-CoA  (cytosol)
   Genes: WP_000083877.1 or SNSL317_RS25770

4. ATP:(R)-Glycerate 3-Phosphotransferase Ec:2.7.1.31 (r0339)
   ATP + D-glycerate → 3-Phospho-D-glycerate + ADP + proton  (cytosol)
   Genes: (SNSL317_RS13820 or SNSL317_RS20570 or SNSL317_RS24960 or WP_000706377.1 or WP_000706323.1 or WP_000706493.1) or (SNSL317_RS10835 or SNSL317_RS25230)

5. Isocitrate:NADP+ Oxidoreductase (Decarboxylating) Ec:1.1.1.42 (r0422)
   Isocitrate + Nicotinamide adenine dinucleotide phosphate ⇌ oxalatosuccinate(3-) + proton + Nicotinamide adenine dinucleotide phosphate - reduced  (cytosol)
   Genes: SNSL317_RS26610

6. Oxalosuccinate:NADP+ Oxidoreductase (Decarboxylating) Ec:1.1.1.42 (r0082)
   oxalatosuccinate(3-) + proton → 2-Oxoglutarate + Carbon dioxide  (cytosol)
   Genes: SNSL317_RS26610